# Metabolic pathways - Proteus sp. CD3 (part 7 of 8)
KEGG pathway prot01100
Organism: Proteus sp. CD3 (Prokaryotes > Bacteria > Enterobacteria > Proteus)
The steps and any description are KEGG's general ones. This genome's genes are matched to them by orthology.

Further reactions
* UMP <=> UTP. UTP + H2O <=> UMP + Diphosphate (R00662, EC 3.6.1.9, 3.6.1.-). Catalysed by nucleoside triphosphate diphosphatase: BTA34_02795; nucleoside triphosphate pyrophosphatase: BTA34_01210.
* UMP <=> Uridine. UMP + H2O <=> Uridine + Orthophosphate (R00963, EC 3.1.3.5). Catalysed by 5'-nucleotidase: BTA34_01950, BTA34_05155; 5'/3'-nucleotidase: BTA34_13015; 5'-nucleotidase / UDP-sugar diphosphatase: ushA.
* UMP <=> Uracil. UMP + Diphosphate <=> Uracil + 5-Phospho-alpha-D-ribose 1-diphosphate (R00966, EC 2.4.2.9). Catalysed by uracil phosphoribosyltransferase: BTA34_09425.
* UMP <=> Uridine. UTP + Uridine <=> UDP + UMP (R00967). Catalysed by uridine kinase: BTA34_04465.
* UMP <=> Uridine. GTP + Uridine <=> GDP + UMP (R00968, EC 2.7.1.48). Catalysed by uridine kinase: BTA34_04465.
* UMP <=> Uridine. ITP + Uridine <=> IDP + UMP (R00970). Catalysed by uridine kinase: BTA34_04465.
* UMP <=> Uridine. dGTP + Uridine <=> dGDP + UMP (R01880). Catalysed by uridine kinase: BTA34_04465.
* UMP <=> Uridine. dTTP + Uridine <=> dTDP + UMP (R02097). Catalysed by uridine kinase: BTA34_04465.
* UMP <=> Uridine. dCTP + Uridine <=> dCDP + UMP (R02327). Catalysed by uridine kinase: BTA34_04465.
* UMP <=> Uridine. dUTP + Uridine <=> dUDP + UMP (R02332). Catalysed by uridine kinase: BTA34_04465.
* UMP <=> Uracil. UMP + H2O <=> Uracil + D-Ribose 5-phosphate (R12955, EC 3.2.2.10). Catalysed by pyrimidine/purine-5'-nucleotide nucleosidase: BTA34_13330.
* Riboflavin <=> FMN. FMN + H2O <=> Riboflavin + Orthophosphate (R00548, EC 3.1.3.102, 3.1.3.2). Catalysed by acid phosphatase (class B): BTA34_04890; FMN hydrolase / 5-amino-6-(5-phospho-D-ribitylamino)uracil phosphatase: BTA34_17940.
* Thiamin diphosphate <=> Thiamin monophosphate. Thiamin diphosphate + H2O <=> Thiamin monophosphate + Orthophosphate (R00615, EC 3.6.1.-). Catalysed by ribosome biogenesis GTPase / thiamine phosphate phosphatase: BTA34_18020.
* Thiamin diphosphate <=> Thiamin triphosphate. Thiamin diphosphate + ADP <=> Thiamin triphosphate + AMP (R11319, EC 2.7.4.3). Catalysed by adenylate kinase: BTA34_12820.
* Inositol 1-phosphate <=> myo-Inositol. Inositol 1-phosphate + H2O <=> myo-Inositol + Orthophosphate (R01185, EC 3.1.3.25). Catalysed by myo-inositol-1(or 4)-monophosphatase: BTA34_11070.
* 2-Polyprenyl-6-methoxyphenol <=> 2-Polyprenyl-6-methoxy-1,4-benzoquinone. 2-Polyprenyl-6-methoxyphenol + Oxygen <=> 2-Polyprenyl-6-methoxy-1,4-benzoquinone + H2O (R08773, EC 1.14.13.-). Catalysed by 2-octaprenyl-6-methoxyphenol hydroxylase: BTA34_11605.
* 2-Polyprenyl-6-methoxy-1,4-benzoquinone <=> 2-Polyprenyl-3-methyl-6-methoxy-1,4-benzoquinone. 2-Polyprenyl-6-methoxy-1,4-benzoquinone + S-Adenosyl-L-methionine <=> 2-Polyprenyl-3-methyl-6-methoxy-1,4-benzoquinone + S-Adenosyl-L-homocysteine (R08774). Catalysed by demethylmenaquinone methyltransferase / 2-methoxy-6-polyprenyl-1,4-benzoquinol methylase: BTA34_00680.
* 2-Polyprenyl-3-methyl-6-methoxy-1,4-benzoquinone <=> 2-Polyprenyl-3-methyl-5-hydroxy-6-methoxy-1,4-benzoquinone. 2-Polyprenyl-3-methyl-6-methoxy-1,4-benzoquinone + Reduced acceptor + Oxygen <=> 2-Polyprenyl-3-methyl-5-hydroxy-6-methoxy-1,4-benzoquinone + Acceptor + H2O (R08775, EC 1.14.13.-). Catalysed by 3-demethoxyubiquinol 3-hydroxylase: BTA34_03800.
* Links Ubiquinol and Ubiquinone. 2 Ubiquinol + Oxygen + 4 H+ <=> 2 Ubiquinone + 2 H2O + 4 H+ (R11325, EC 7.1.1.7). Catalysed by cytochrome bd ubiquinol oxidase subunit I: BTA34_04040, BTA34_08650, BTA34_13720; cytochrome bd ubiquinol oxidase subunit II: BTA34_04045, BTA34_08655, BTA34_13715.
* Links Ubiquinol and Ubiquinone. 2 Ubiquinol + Oxygen + 8 H+ <=> 2 Ubiquinone + 2 H2O + 8 H+ (R11335, EC 7.1.1.3). Catalysed by cytochrome o ubiquinol oxidase subunit II: BTA34_02220; cytochrome o ubiquinol oxidase subunit I: BTA34_02215.
* meso-2,6-Diaminoheptanedioate <=> UDP-N-acetylmuramoyl-L-alanyl-gamma-D-glutamyl-meso-2,6-diaminopimelate. ATP + UDP-N-acetylmuramoyl-L-alanyl-D-glutamate + meso-2,6-Diaminoheptanedioate <=> ADP + Orthophosphate + UDP-N-acetylmuramoyl-L-alanyl-gamma-D-glutamyl-meso-2,6-diaminopimelate (R02788, EC 6.3.2.13). Catalysed by UDP-N-acetylmuramoyl-L-alanyl-D-glutamate--2,6-diaminopimelate ligase: BTA34_11845.
* UDP-N-acetylmuramoyl-L-alanyl-gamma-D-glutamyl-meso-2,6-diaminopimelate <=> UDP-N-acetylmuramoyl-L-alanyl-D-glutamyl-6-carboxy-L-lysyl-D-alanyl-D-alanine. ATP + UDP-N-acetylmuramoyl-L-alanyl-gamma-D-glutamyl-meso-2,6-diaminopimelate + D-Alanyl-D-alanine <=> ADP + Orthophosphate + UDP-N-acetylmuramoyl-L-alanyl-D-glutamyl-6-carboxy-L-lysyl-D-alanyl-D-alanine (R04617, EC 6.3.2.10). Catalysed by UDP-N-acetylmuramoyl-tripeptide--D-alanyl-D-alanine ligase: BTA34_11840.
* UDP-N-acetylmuramoyl-L-alanyl-D-glutamyl-6-carboxy-L-lysyl-D-alanyl-D-alanine <=> Undecaprenyl-diphospho-N-acetylmuramoyl-L-alanyl-D-glutamyl-meso-2,6-diaminopimeloyl-D-alanyl-D-alanine. UDP-N-acetylmuramoyl-L-alanyl-D-glutamyl-6-carboxy-L-lysyl-D-alanyl-D-alanine + di-trans,poly-cis-Undecaprenyl phosphate <=> UMP + Undecaprenyl-diphospho-N-acetylmuramoyl-L-alanyl-D-glutamyl-meso-2,6-diaminopimeloyl-D-alanyl-D-alanine (R05630, EC 2.7.8.13). Catalysed by phospho-N-acetylmuramoyl-pentapeptide-transferase: BTA34_11835.
* Undecaprenyl-diphospho-N-acetylmuramoyl-L-alanyl-D-glutamyl-meso-2,6-diaminopimeloyl-D-alanyl-D-alanine <=> Undecaprenyl-diphospho-N-acetylmuramoyl-(N-acetylglucosamine)-L-alanyl-D-glutamyl-meso-2,6-diaminopimeloyl-D-alanyl-D-alanine. Undecaprenyl-diphospho-N-acetylmuramoyl-L-alanyl-D-glutamyl-meso-2,6-diaminopimeloyl-D-alanyl-D-alanine + UDP-N-acetyl-alpha-D-glucosamine <=> Undecaprenyl-diphospho-N-acetylmuramoyl-(N-acetylglucosamine)-L-alanyl-D-glutamyl-meso-2,6-diaminopimeloyl-D-alanyl-D-alanine + UDP (R05032, EC 2.4.1.227). Catalysed by UDP-N-acetylglucosamine--N-acetylmuramyl-(pentapeptide) pyrophosphoryl-undecaprenol N-acetylglucosamine transferase: BTA34_11820.
* UDP-glucose <=> D-Glucose 1-phosphate. UDP-glucose + H2O <=> UMP + D-Glucose 1-phosphate (R00287, EC 3.6.1.9). Catalysed by nucleoside triphosphate diphosphatase: BTA34_02795.
* Sucrose <=> D-Glucose + D-Fructose. Sucrose + H2O <=> D-Fructose + D-Glucose (R00801, EC 3.2.1.10, 3.2.1.26). Catalysed by oligo-1,6-glucosidase: BTA34_15460; beta-fructofuranosidase: BTA34_07835, BTA34_12855.
* alpha,alpha'-Trehalose 6-phosphate <=> D-Glucose. H2O + alpha,alpha'-Trehalose 6-phosphate <=> D-Glucose + D-Glucose 6-phosphate (R00837, EC 3.2.1.122). Catalysed by maltose-6'-phosphate glucosidase: BTA34_00895, BTA34_13620.
* UDP-glucose <=> Cellulose. UDP-glucose + Cellulose <=> UDP + Cellulose (R02889, EC 2.4.1.12). Catalysed by cellulose synthase (UDP-forming): bcsA (BTA34_11950), BTA34_16685.
* D-Glucuronolactone <=> D-Glucarate. D-Glucuronolactone + NAD+ + 2 H2O <=> D-Glucarate + NADH + H+ (R02957, EC 1.2.1.3). Catalysed by aldehyde dehydrogenase (NAD+): BTA34_12005.
* O-Succinyl-L-homoserine <=> 2-Oxobutanoate. O-Succinyl-L-homoserine + H2O <=> 2-Oxobutanoate + Succinate + Ammonia (R00999, EC 2.5.1.48). Catalysed by cystathionine gamma-synthase: BTA34_17300.
* O-Succinyl-L-homoserine <=> L-Homocysteine. O-Succinyl-L-homoserine + Hydrogen sulfide <=> L-Homocysteine + Succinate (R01288, EC 2.5.1.48). Catalysed by cystathionine gamma-synthase: BTA34_17300.
* Indolepyruvate <=> Indole-3-acetaldehyde. Indolepyruvate <=> Indole-3-acetaldehyde + CO2 (R01974, EC 4.1.1.74). Catalysed by indolepyruvate decarboxylase: BTA34_05370.
* Indole-3-acetaldehyde <=> Indole-3-acetate. Indole-3-acetaldehyde + NAD+ + H2O <=> Indole-3-acetate + NADH + H+ (R02678, EC 1.2.1.3). Catalysed by aldehyde dehydrogenase (NAD+): BTA34_12005.
* 3-Hydroxyanthranilate <=> Cinnavalininate. 2 3-Hydroxyanthranilate + 4 Oxygen <=> Cinnavalininate + 2 Superoxide + 2 Hydrogen peroxide + 2 H+ (R02670, EC 1.11.1.6). Catalysed by catalase: BTA34_10360.
* Nicotinate D-ribonucleotide <=> Nicotinate. Nicotinate D-ribonucleotide + Diphosphate + ADP + Orthophosphate <=> Nicotinate + 5-Phospho-alpha-D-ribose 1-diphosphate + ATP + H2O + H+ (R01724, EC 6.3.4.21). Catalysed by nicotinate phosphoribosyltransferase: BTA34_04925.
* Nicotinate <=> Nicotinamide. Nicotinamide + H2O <=> Nicotinate + Ammonia (R01268, EC 3.5.1.19). Catalysed by nicotinamidase/pyrazinamidase: BTA34_08995.
* Nicotinate D-ribonucleotide <=> Deamino-NAD+. Deamino-NAD+ + H2O <=> AMP + Nicotinate D-ribonucleotide (R03004, EC 3.6.1.22, 3.6.1.9). Catalysed by NAD+ diphosphatase: nudC (BTA34_15180); nucleoside triphosphate diphosphatase: BTA34_02795.
* Nicotinate D-ribonucleotide <=> Nicotinate D-ribonucleoside. Nicotinate D-ribonucleotide + H2O <=> Nicotinate D-ribonucleoside + Orthophosphate (R03346, EC 3.1.3.5). Catalysed by 5'-nucleotidase: BTA34_01950, BTA34_05155; 5'/3'-nucleotidase: BTA34_13015; 5'-nucleotidase / UDP-sugar diphosphatase: ushA.
* Nicotinate D-ribonucleoside <=> Nicotinate. Nicotinate D-ribonucleoside + Orthophosphate <=> Nicotinate + alpha-D-Ribose 1-phosphate + H+ (R02295, EC 2.4.2.1). Catalysed by purine-nucleoside phosphorylase: BTA34_03100; purine-nucleoside phosphorylase: BTA34_14045.
* NAD+ <=> NADP+. ATP + NAD+ <=> ADP + NADP+ (R00104, EC 2.7.1.23). Catalysed by NAD+ kinase: BTA34_11265.
* NAD+ <=> NADP+. NADPH + NAD+ <=> NADP+ + NADH (R00112, EC 1.6.1.1). Catalysed by NAD(P) transhydrogenase: BTA34_17380.
* NAD+ <=> Nicotinamide. NAD+ + Histone N6-acetyl-L-lysine + H2O <=> Nicotinamide + Histone-L-lysine + O-Acetyl-ADP-ribose + H+ (R10633, EC 2.3.1.286). Catalysed by NAD-dependent protein deacetylase/lipoamidase: BTA34_05550.
* NAD+ <=> Nicotinamide. NAD+ + Protein N6-acetyl-L-lysine + H2O <=> Nicotinamide + Protein lysine + O-Acetyl-ADP-ribose + H+ (R10634, EC 2.3.1.286). Catalysed by NAD-dependent protein deacetylase/lipoamidase: BTA34_05550.
* NAD+ <=> NADP+. NADPH + NAD+ + H+ <=> NADP+ + NADH + H+ (R13176, EC 7.1.1.1). Catalysed by proton-translocating NAD(P)+ transhydrogenase subunit alpha: BTA34_08125; proton-translocating NAD(P)+ transhydrogenase subunit beta: BTA34_08120.
* dGDP <=> dGTP. dGTP + Pyruvate <=> dGDP + Phosphoenolpyruvate (R01858, EC 2.7.1.40). Catalysed by pyruvate kinase: BTA34_06635, BTA34_08320, BTA34_14000.
* dGDP <=> dGMP. ATP + dGMP <=> ADP + dGDP (R02090, EC 2.7.4.8). Catalysed by guanylate kinase: BTA34_15615.
* dCDP <=> dCMP. ATP + dCMP <=> ADP + dCDP (R01665, EC 2.7.4.25). Catalysed by CMP/dCMP kinase: BTA34_04810.
* L-Alanine <=> D-Alanine (R00401, EC 5.1.1.1). Catalysed by alanine racemase: BTA34_09030, BTA34_14975.
* Formate <=> CO2. Formate + NAD+ <=> H+ + CO2 + NADH (R00519, EC 1.17.1.9). Catalysed by formate dehydrogenase major subunit: BTA34_16755, BTA34_16760; formate dehydrogenase iron-sulfur subunit: BTA34_16240, BTA34_16750; formate dehydrogenase subunit gamma: BTA34_16245, BTA34_16745.
* L-Arginine <=> D-Arginine (R00567, EC 5.1.1.10). Catalysed by amino-acid racemase: BTA34_10530.
* D-Arginine <=> 5-Guanidino-2-oxopentanoate. D-Arginine + 2-Oxo acid <=> 5-Guanidino-2-oxopentanoate + D-Amino acid (R02924, EC 2.6.1.21). Catalysed by D-alanine transaminase: BTA34_10150.
* Indole <=> L-Tryptophan. L-Tryptophan + H2O <=> Indole + Pyruvate + Ammonia (R00673, EC 4.1.99.1). Catalysed by tryptophanase: BTA34_11755.
* Indole <=> L-Tryptophan. L-Serine + Indole <=> L-Tryptophan + H2O (R00674, EC 4.2.1.20). Catalysed by tryptophan synthase alpha chain: BTA34_06945; tryptophan synthase beta chain: BTA34_06950.
* Pyridoxal phosphate <=> Pyridoxamine phosphate. Pyridoxamine phosphate + H2O + Oxygen <=> Pyridoxal phosphate + Ammonia + Hydrogen peroxide (R00277, EC 1.4.3.5). Catalysed by pyridoxamine 5'-phosphate oxidase: BTA34_06725.
* Pyridoxamine phosphate <=> Pyridoxamine. ATP + Pyridoxamine <=> ADP + Pyridoxamine phosphate (R02493, EC 2.7.1.35). Catalysed by pyridoxine kinase: BTA34_06735.
* D-Glucono-1,5-lactone <=> beta-D-Glucose. beta-D-Glucose + NAD+ <=> D-Glucono-1,5-lactone + NADH + H+ (R01520, EC 1.1.1.47). Catalysed by glucose 1-dehydrogenase: BTA34_09190.
* D-Glucono-1,5-lactone <=> beta-D-Glucose. beta-D-Glucose + NADP+ <=> D-Glucono-1,5-lactone + NADPH + H+ (R01521, EC 1.1.1.47). Catalysed by glucose 1-dehydrogenase: BTA34_09190.
* D-Gluconic acid <=> 6-Phospho-D-gluconate. ATP + D-Gluconic acid <=> ADP + 6-Phospho-D-gluconate (R01737, EC 2.7.1.12). Catalysed by gluconokinase: BTA34_14625.
* 2-Dehydro-3-deoxy-D-gluconate <=> (4S)-4,6-Dihydroxy-2,5-dioxohexanoate. 2-Dehydro-3-deoxy-D-gluconate + NAD+ <=> (4S)-4,6-Dihydroxy-2,5-dioxohexanoate + NADH + H+ (R01542, EC 1.1.1.127). Catalysed by 2-dehydro-3-deoxy-D-gluconate 5-dehydrogenase: BTA34_12105.
* O-Phospho-L-serine <=> L-Cysteine. O-Phospho-L-serine + Hydrogen sulfide <=> L-Cysteine + Orthophosphate (R07274, EC 2.5.1.47). Catalysed by cysteine synthase: BTA34_10885.
* Thiamine <=> Thiamin monophosphate. ATP + Thiamine <=> ADP + Thiamin monophosphate (R02134, EC 2.7.1.89). Catalysed by thiamine kinase: BTA34_05505.
* Thymine <=> Thymidine. Thymidine + Orthophosphate <=> Thymine + 2-Deoxy-D-ribose 1-phosphate (R01570, EC 2.4.2.4). Catalysed by thymidine phosphorylase: BTA34_14055.
* Thymidine <=> dTMP. ATP + Thymidine <=> ADP + dTMP (R01567, EC 2.7.1.21). Catalysed by thymidine kinase: BTA34_08920.
* dTTP <=> dTMP. dTTP + H2O <=> dTMP + Diphosphate (R11323, EC 3.6.1.9, 3.6.1.-). Catalysed by nucleoside triphosphate diphosphatase: BTA34_02795; nucleoside triphosphate pyrophosphatase: BTA34_01210.
* dTMP <=> Thymine. dTMP + H2O <=> Thymine + 2-Deoxy-D-ribose 1-phosphate (R12956, EC 3.2.2.10). Catalysed by pyrimidine/purine-5'-nucleotide nucleosidase: BTA34_13330.
* Thymidine <=> dTMP. dTMP + H2O <=> Thymidine + Orthophosphate (R01569, EC 3.1.3.5, 3.1.3.89). Catalysed by 5'-nucleotidase: BTA34_01950, BTA34_05155; 5'/3'-nucleotidase: BTA34_13015; 5'-nucleotidase: BTA34_05620; 5'-deoxynucleotidase: BTA34_10485; 5'-nucleotidase / UDP-sugar diphosphatase: ushA.
* 7,8-Diaminononanoate <=> 8-Amino-7-(carboxyamino)nonanoate. 7,8-Diaminononanoate + CO2 <=> 8-Amino-7-(carboxyamino)nonanoate (R12933, EC 6.3.3.3). Catalysed by dethiobiotin synthetase: BTA34_04235, BTA34_07190.
* 3-Hydroxypimeloyl-CoA <=> 3-Oxopimeloyl-CoA. 3-Hydroxypimeloyl-CoA + NAD+ <=> 3-Oxopimeloyl-CoA + NADH + H+ (R05305, EC 1.1.1.35). Catalysed by 3-hydroxyacyl-CoA dehydrogenase / enoyl-CoA hydratase / 3-hydroxybutyryl-CoA epimerase: BTA34_10690; 3-hydroxyacyl-CoA dehydrogenase / enoyl-CoA hydratase / 3-hydroxybutyryl-CoA epimerase / enoyl-CoA isomerase: BTA34_00735.
* 3-Oxopimeloyl-CoA <=> Glutaryl-CoA. 3-Oxopimeloyl-CoA + CoA <=> Glutaryl-CoA + Acetyl-CoA (R05586, EC 2.3.1.16). Catalysed by acetyl-CoA acyltransferase: fadA, BTA34_10695.
* Biotin <=> Biotinyl-5'-AMP. ATP + Biotin <=> Diphosphate + Biotinyl-5'-AMP (R01074, EC 6.3.4.15). Catalysed by BirA family transcriptional regulator, biotin operon repressor / biotin---[acetyl-CoA-carboxylase] ligase: BTA34_17445.
* Biotinyl-5'-AMP <=> Holo-[carboxylase]. Biotinyl-5'-AMP + Apo-[carboxylase] <=> AMP + Holo-[carboxylase] (R05145, EC 6.3.4.15). Catalysed by BirA family transcriptional regulator, biotin operon repressor / biotin---[acetyl-CoA-carboxylase] ligase: BTA34_17445.
* Urea <=> HCO3-. Urea + 2 H2O <=> HCO3- + 2 Ammonia (R13420, EC 3.5.1.5). Catalysed by urease subunit alpha: BTA34_01460; urease subunit beta: BTA34_01455; urease subunit gamma: BTA34_01450.
* HCO3- <=> CO2. HCO3- + H+ <=> CO2 + H2O (R10092, EC 4.2.1.1). Catalysed by carbonic anhydrase: BTA34_02520.
* (S)-Ureidoglycolate <=> Oxalureate. (S)-Ureidoglycolate + NAD+ <=> Oxalureate + NADH + H+ (R02935, EC 1.1.1.350). Catalysed by ureidoglycolate dehydrogenase (NAD+): BTA34_04755.
* (S)-Ureidoglycolate <=> Oxalureate. (S)-Ureidoglycolate + NADP+ <=> Oxalureate + NADPH + H+ (R02936, EC 1.1.1.154). Catalysed by ureidoglycolate dehydrogenase (NAD+): BTA34_04755.
* S-Adenosyl-L-homocysteine <=> S-Inosyl-L-homocysteine. S-Adenosyl-L-homocysteine + H2O <=> S-Inosyl-L-homocysteine + Ammonia (R00193, EC 3.5.4.28). Catalysed by 5-methylthioadenosine/S-adenosylhomocysteine deaminase: BTA34_07485.
* Tetrahydrobiopterin <=> 7,8-Dihydrobiopterin. Tetrahydrobiopterin + NADP+ <=> 7,8-Dihydrobiopterin + NADPH + H+ (R11765, EC 1.5.1.3). Catalysed by dihydrofolate reductase: folA.
* O-Acetyl-L-serine <=> S-Sulfo-L-cysteine. O-Acetyl-L-serine + Thiosulfate <=> S-Sulfo-L-cysteine + Acetate (R03132, EC 2.5.1.144). Catalysed by S-sulfo-L-cysteine synthase (O-acetyl-L-serine-dependent): BTA34_10905.
* Galactosylceramide <=> Sulfatide. Sulfatide + H2O <=> Galactosylceramide + Sulfate (R04856, EC 3.1.6.1). Catalysed by arylsulfatase: BTA34_12160.
* Reduced FMN <=> Prenylated FMNH2. Dimethylallyl phosphate + Reduced FMN <=> Prenylated FMNH2 + Orthophosphate (R11225, EC 2.5.1.129). Catalysed by flavin prenyltransferase: BTA34_10570.
* S-(Hydroxymethyl)glutathione <=> S-Formylglutathione. S-(Hydroxymethyl)glutathione + NAD+ <=> S-Formylglutathione + NADH + H+ (R06983, EC 1.1.1.284). Catalysed by S-(hydroxymethyl)glutathione dehydrogenase / alcohol dehydrogenase: BTA34_03810.
* S-Formylglutathione <=> Formate. S-Formylglutathione + H2O <=> Formate + Glutathione (R00527, EC 3.1.2.12). Catalysed by S-formylglutathione hydrolase: BTA34_03805.
* Molybdoenzyme molybdenum cofactor <=> Guanylyl molybdenum cofactor. Molybdoenzyme molybdenum cofactor + GTP <=> Guanylyl molybdenum cofactor + Diphosphate (R11581, EC 2.7.7.77). Catalysed by molybdenum cofactor guanylyltransferase: mobA (BTA34_15445).
* 5-Oxoproline <=> L-Glutamate. ATP + 5-Oxoproline + 2 H2O <=> ADP + Orthophosphate + L-Glutamate (R00251, EC 3.5.2.9). Catalysed by 5-oxoprolinase (ATP-hydrolysing) subunit A: BTA34_00790.
* Propanoate <=> Propanoyl-CoA. ATP + Propanoate + CoA <=> AMP + Diphosphate + Propanoyl-CoA (R00925, EC 6.2.1.1). Catalysed by acetyl-CoA synthetase: BTA34_16500.
* Propanoate <=> Propanoyl phosphate. ATP + Propanoate <=> ADP + Propanoyl phosphate (R01353, EC 2.7.2.1). Catalysed by acetate kinase: BTA34_10515.
* D-Galactosamine 6-phosphate <=> D-Tagatose 6-phosphate. D-Galactosamine 6-phosphate + H2O <=> D-Tagatose 6-phosphate + Ammonia (R08365, EC 3.5.99.-). Catalysed by D-galactosamine 6-phosphate deaminase/isomerase: BTA34_12140.
* D-Tagatose 6-phosphate <=> D-Tagatose 1,6-bisphosphate. D-Tagatose 6-phosphate + ATP <=> D-Tagatose 1,6-bisphosphate + ADP (R03236, EC 2.7.1.11). Catalysed by 6-phosphofructokinase 1: BTA34_17205.
* D-Tagatose 1,6-bisphosphate <=> D-Glyceraldehyde 3-phosphate. D-Tagatose 1,6-bisphosphate <=> Glycerone phosphate + D-Glyceraldehyde 3-phosphate (R01069, EC 4.1.2.40). Catalysed by tagatose 1,6-diphosphate aldolase GatY/KbaY: BTA34_12170; D-tagatose-1,6-bisphosphate aldolase subunit GatZ/KbaZ: BTA34_12145.
* D-Tagatose 6-phosphate <=> D-Tagatose 1,6-bisphosphate. CTP + D-Tagatose 6-phosphate <=> CDP + D-Tagatose 1,6-bisphosphate (R03237, EC 2.7.1.11). Catalysed by 6-phosphofructokinase 1: BTA34_17205.
* D-Tagatose 6-phosphate <=> D-Tagatose 1,6-bisphosphate. UTP + D-Tagatose 6-phosphate <=> UDP + D-Tagatose 1,6-bisphosphate (R03238, EC 2.7.1.11). Catalysed by 6-phosphofructokinase 1: BTA34_17205.
* D-Tagatose 6-phosphate <=> D-Tagatose 1,6-bisphosphate. ITP + D-Tagatose 6-phosphate <=> IDP + D-Tagatose 1,6-bisphosphate (R03239, EC 2.7.1.11). Catalysed by 6-phosphofructokinase 1: BTA34_17205.
* myo-Inositol 4-phosphate <=> myo-Inositol. myo-Inositol 4-phosphate + H2O <=> myo-Inositol + Orthophosphate (R01186, EC 3.1.3.25). Catalysed by myo-inositol-1(or 4)-monophosphatase: BTA34_11070.
* Glycerone <=> Glycerone phosphate. Phosphoenolpyruvate + Glycerone <=> Pyruvate + Glycerone phosphate (R01012, EC 2.7.1.121). Catalysed by phosphoenolpyruvate---glycerone phosphotransferase subunit DhaK: BTA34_07795, BTA34_13930; phosphoenolpyruvate---glycerone phosphotransferase subunit DhaL: BTA34_07790, BTA34_13935; phosphoenolpyruvate---glycerone phosphotransferase subunit DhaM: BTA34_01005, BTA34_13940.
* Glycerone <=> Glycerol. Glycerol + NAD+ <=> Glycerone + NADH + H+ (R01034, EC 1.1.1.6). Catalysed by glycerol dehydrogenase: gldA (BTA34_01010), BTA34_15105.
* 4-Aminobutyraldehyde <=> 4-Aminobutanoate. 4-Aminobutyraldehyde + NADP+ + H2O <=> 4-Aminobutanoate + NADPH + H+ (R01986, EC 1.2.1.3). Catalysed by aldehyde dehydrogenase (NAD+): BTA34_12005.
* 4-Aminobutyraldehyde <=> 4-Aminobutanoate. 4-Aminobutyraldehyde + NAD+ + H2O <=> 4-Aminobutanoate + NADH + H+ (R02549, EC 1.2.1.3). Catalysed by aldehyde dehydrogenase (NAD+): BTA34_12005.
* Putrescine <=> N-Acetylputrescine. Acetyl-CoA + Putrescine <=> CoA + N-Acetylputrescine (R01154, EC 2.3.1.57). Catalysed by diamine N-acetyltransferase: BTA34_09440.
* 3,4-Dihydroxymandelaldehyde <=> 3,4-Dihydroxyphenylethyleneglycol. 3,4-Dihydroxyphenylethyleneglycol + NAD+ <=> 3,4-Dihydroxymandelaldehyde + NADH + H+ (R04880, EC 1.1.1.1). Catalysed by S-(hydroxymethyl)glutathione dehydrogenase / alcohol dehydrogenase: BTA34_03810; acetaldehyde dehydrogenase / alcohol dehydrogenase: BTA34_08915; alcohol dehydrogenase: BTA34_04520.
* Creatinine <=> N-Methylhydantoin. Creatinine + H2O <=> N-Methylhydantoin + Ammonia (R02922, EC 3.5.4.21). Catalysed by cytosine/creatinine deaminase: BTA34_08785.
* L-Glutamate 5-semialdehyde <=> L-Glutamate. L-Glutamate 5-semialdehyde + NAD+ + H2O <=> L-Glutamate + NADH + H+ (R00245, EC 1.2.1.88). Catalysed by RHH-type transcriptional regulator, proline utilization regulon repressor / proline dehydrogenase / delta 1-pyrroline-5-carboxylate dehydrogenase: putA.
* 3'-Phosphoadenylyl sulfate <=> Adenylyl sulfate. 3'-Phosphoadenylyl sulfate + H2O <=> Adenylyl sulfate + Orthophosphate (R00508, EC 3.1.3.7). Catalysed by 3'(2'), 5'-bisphosphate nucleotidase: BTA34_00045, BTA34_18190.
* Raffinose <=> Melibiose. Raffinose + H2O <=> Melibiose + D-Fructose (R02410, EC 3.2.1.26). Catalysed by beta-fructofuranosidase: BTA34_07835, BTA34_12855.
* Stachyose <=> D-Gal alpha 1->6D-Gal alpha 1->6D-Glucose. Stachyose + H2O <=> D-Gal alpha 1->6D-Gal alpha 1->6D-Glucose + D-Fructose (R03635, EC 3.2.1.26). Catalysed by beta-fructofuranosidase: BTA34_07835, BTA34_12855.
* sn-Glycerol 3-phosphate <=> Glycerone phosphate. sn-Glycerol 3-phosphate + NAD+ <=> Glycerone phosphate + NADH + H+ (R00842, EC 1.1.1.94). Catalysed by glycerol-3-phosphate dehydrogenase (NAD(P)+): BTA34_17110.
* sn-Glycerol 3-phosphate <=> Glycerone phosphate. sn-Glycerol 3-phosphate + NADP+ <=> Glycerone phosphate + NADPH + H+ (R00844, EC 1.1.1.94). Catalysed by glycerol-3-phosphate dehydrogenase (NAD(P)+): BTA34_17110.
* sn-Glycerol 3-phosphate <=> Glycerol. ATP + Glycerol <=> ADP + sn-Glycerol 3-phosphate (R00847, EC 2.7.1.30). Catalysed by glycerol kinase: BTA34_17240.
* sn-Glycerol 3-phosphate <=> Glycerone phosphate. sn-Glycerol 3-phosphate + FAD <=> Glycerone phosphate + FADH2 (R00848, EC 1.1.5.3). Catalysed by glycerol-3-phosphate dehydrogenase: BTA34_00990, BTA34_15940; glycerol-3-phosphate dehydrogenase subunit B: BTA34_00995; glycerol-3-phosphate dehydrogenase subunit C: BTA34_01000.
* sn-Glycerol 3-phosphate <=> 1-Acyl-sn-glycerol 3-phosphate. Acyl phosphate + sn-Glycerol 3-phosphate <=> 1-Acyl-sn-glycerol 3-phosphate + Orthophosphate (R12241, EC 2.3.1.275). Catalysed by acyl phosphate:glycerol-3-phosphate acyltransferase: BTA34_13665.
* 1-Organyl-2-lyso-sn-glycero-3-phosphocholine <=> 1-Radyl-2-acyl-sn-glycero-3-phosphocholine. 1-Radyl-2-acyl-sn-glycero-3-phosphocholine + H2O <=> 1-Organyl-2-lyso-sn-glycero-3-phosphocholine + Carboxylate (R07387, EC 3.1.1.4). Catalysed by phospholipase A1/A2: BTA34_17965.
* 1,2-Diacyl-sn-glycerol <=> Phosphatidate. ATP + 1,2-Diacyl-sn-glycerol <=> ADP + Phosphatidate (R02240, EC 2.7.1.107). Catalysed by diacylglycerol kinase (ATP): BTA34_15025.
* N-Acetyl-D-glucosamine 6-phosphate <=> D-Glucosamine 6-phosphate. N-Acetyl-D-glucosamine 6-phosphate + H2O <=> D-Glucosamine 6-phosphate + Acetate (R02059, EC 3.5.1.25). Catalysed by N-acetylglucosamine-6-phosphate deacetylase: BTA34_03860.
* N-Acetyl-D-glucosamine 6-phosphate <=> N-Acetylmuramic acid 6-phosphate. (R)-Lactate + N-Acetyl-D-glucosamine 6-phosphate <=> N-Acetylmuramic acid 6-phosphate + H2O (R08555, EC 4.2.1.126). Catalysed by N-acetylmuramic acid 6-phosphate etherase: BTA34_00555, BTA34_16930.
* 5-Dehydro-4-deoxy-D-glucuronate <=> (4S)-4,6-Dihydroxy-2,5-dioxohexanoate (R04383, EC 5.3.1.17). Catalysed by 4-deoxy-L-threo-5-hexosulose-uronate ketol-isomerase: BTA34_12110.
* CDP-diacylglycerol <=> Phosphatidylglycerophosphate. CDP-diacylglycerol + sn-Glycerol 3-phosphate <=> CMP + Phosphatidylglycerophosphate (R01801, EC 2.7.8.5). Catalysed by CDP-diacylglycerol---glycerol-3-phosphate 3-phosphatidyltransferase: BTA34_09125.
* Phosphatidylglycerophosphate <=> Phosphatidylglycerol. Phosphatidylglycerophosphate + H2O <=> Phosphatidylglycerol + Orthophosphate (R02029, EC 3.1.3.27). Catalysed by phosphatidylglycerophosphatase B: BTA34_07055.
* Cardiolipin <=> Phosphatidylglycerol. 2 Phosphatidylglycerol <=> Cardiolipin + Glycerol (R07390, EC 2.7.8.-). Catalysed by cardiolipin synthase A/B: BTA34_06900.
* D-Glucose 6-phosphate <=> D-Fructose 6-phosphate (R00771, EC 5.3.1.9). Catalysed by glucose-6-phosphate isomerase: BTA34_15045.
* D-Ornithine <=> 5-Amino-2-oxopentanoic acid. D-Ornithine + 2-Oxo acid <=> 5-Amino-2-oxopentanoic acid + D-Amino acid (R02459, EC 2.6.1.21). Catalysed by D-alanine transaminase: BTA34_10150.
* Glutathione <=> Cys-Gly. Glutathione + H2O <=> Cys-Gly + L-Glutamate (R00494, EC 3.4.19.13). Catalysed by gamma-glutamyltranspeptidase / glutathione hydrolase: BTA34_02035.
* Cys-Gly <=> Glycine + L-Cysteine. Cys-Gly + H2O <=> L-Cysteine + Glycine (R00899, EC 3.4.11.1, 3.4.11.2, 3.4.11.23, 3.4.13.-). Catalysed by leucyl aminopeptidase: BTA34_00395; aminopeptidase N: BTA34_04930; dipeptidase D: BTA34_03335; PepB aminopeptidase: BTA34_11020.
* Glutathione <=> (5-L-Glutamyl)-L-amino acid. Glutathione + L-Amino acid <=> Cys-Gly + (5-L-Glutamyl)-L-amino acid (R01262, EC 2.3.2.2). Catalysed by gamma-glutamyltranspeptidase / glutathione hydrolase: BTA34_02035.
* Glutathione <=> R-S-Glutathione. RX + Glutathione <=> Halide + R-S-Glutathione (R03522, EC 2.5.1.18). Catalysed by glutathione S-transferase: BTA34_04570, BTA34_06740, BTA34_09355.
* R-S-Glutathione <=> R-S-Cysteinylglycine. R-S-Glutathione + H2O <=> R-S-Cysteinylglycine + L-Glutamate (R03916, EC 2.3.2.2). Catalysed by gamma-glutamyltranspeptidase / glutathione hydrolase: BTA34_02035.
* R-S-Cysteinylglycine <=> S-Substituted L-cysteine. R-S-Cysteinylglycine + H2O <=> S-Substituted L-cysteine + Glycine (R04951, EC 3.4.11.1, 3.4.11.2, 3.4.11.23, 3.4.13.-). Catalysed by leucyl aminopeptidase: BTA34_00395; aminopeptidase N: BTA34_04930; dipeptidase D: BTA34_03335; PepB aminopeptidase: BTA34_11020.
* Glutathione disulfide <=> Glutathione. 2 Glutathione + NADP+ <=> Glutathione disulfide + NADPH + H+ (R00115, EC 1.8.1.7). Catalysed by glutathione reductase (NADPH): BTA34_15480.
* Tetrathionate <=> Thiosulfate. Tetrathionate + 2 e- <=> 2 Thiosulfate (R10150). Catalysed by tetrathionate reductase subunit A: BTA34_10040; tetrathionate reductase subunit B: BTA34_10050; tetrathionate reductase subunit C: BTA34_10045.
* Pyridoxal <=> Pyridoxal phosphate. Pyridoxal phosphate + H2O <=> Pyridoxal + Orthophosphate (R00173, EC 3.1.3.74). Catalysed by pyridoxal phosphatase: BTA34_04205; sugar-phosphatase / pyridoxal phosphatase: BTA34_17980.
* 4-Hydroxy-2-oxoglutarate <=> Glyoxylate. 4-Hydroxy-2-oxoglutarate <=> Pyruvate + Glyoxylate (R00470, EC 4.1.3.42). Catalysed by 2-dehydro-3-deoxyphosphogluconate aldolase / (4S)-4-hydroxy-2-oxoglutarate aldolase: BTA34_12180, BTA34_15080.
* L-Asparagine <=> L-Aspartate. ATP + L-Aspartate + Ammonia <=> AMP + Diphosphate + L-Asparagine (R00483, EC 6.3.1.1). Catalysed by aspartate--ammonia ligase: BTA34_16570.
* L-Asparagine <=> L-Aspartate. L-Asparagine + H2O <=> L-Aspartate + Ammonia (R00485, EC 3.5.1.1). Catalysed by L-asparaginase: BTA34_04790, BTA34_08990; L-asparaginase / beta-aspartyl-peptidase: BTA34_07930.
* ITP <=> IDP. ITP + H2O <=> IDP + Orthophosphate (R00719, EC 3.6.1.73). Catalysed by inosine/xanthosine triphosphatase: BTA34_01655.
* ITP <=> IMP. ITP + H2O <=> IMP + Diphosphate (R00720, EC 3.6.1.66). Catalysed by XTP/dITP diphosphohydrolase: BTA34_03185; nucleoside triphosphate diphosphatase: BTA34_02795.
* ITP <=> IDP. ATP + IDP <=> ADP + ITP (R00722, EC 2.7.4.6). Catalysed by nucleoside-diphosphate kinase: BTA34_11000.
* Ethanol <=> Acetaldehyde. Ethanol + NAD+ <=> Acetaldehyde + NADH + H+ (R00754, EC 1.1.1.1). Catalysed by S-(hydroxymethyl)glutathione dehydrogenase / alcohol dehydrogenase: BTA34_03810; acetaldehyde dehydrogenase / alcohol dehydrogenase: BTA34_08915; alcohol dehydrogenase: BTA34_04520.
* Maltose 6'-phosphate <=> D-Glucose 6-phosphate. H2O + Maltose 6'-phosphate <=> D-Glucose + D-Glucose 6-phosphate (R00838, EC 3.2.1.122). Catalysed by maltose-6'-phosphate glucosidase: BTA34_00895, BTA34_13620.
* D-Ribose <=> D-Ribose 5-phosphate. ATP + D-Ribose <=> ADP + D-Ribose 5-phosphate (R01051, EC 2.7.1.15). Catalysed by ribokinase: BTA34_00550, BTA34_02125, BTA34_07815, BTA34_09170, BTA34_16555.
